One subsystem of GCA_009680455.1 (dienerlab/2026_strain_course), a genome-scale metabolic model of an organism or community that the file does not name: 6 reactions and 1 gene.

1. trans-4-Hydroxy-L-proline:NAD+ 5-oxidoreductase, EC 1.5.1.2
   NAD + trans-4-Hydroxy-L-proline => 2 H+ + NADH + 3-Hydroxy-L-1-pyrroline-5-carboxylate  (cytosol)
   Genes: WKRD01000005_1_255

2. trans-4-Hydroxy-L-proline:NADP+ 5-oxidoreductase, EC 1.5.1.2
   NADP + trans-4-Hydroxy-L-proline => 2 H+ + NADPH + 3-Hydroxy-L-1-pyrroline-5-carboxylate  (cytosol)
   Genes: WKRD01000005_1_255

3. L-glutamate 5-semialdehyde dehydratase (spontaneous)
   L-Glutamate5-semialdehyde => H2O + H+ + 1-Pyrroline-5-carboxylate  (cytosol)

4. L-Proline:NAD+ 5-oxidoreductase, EC 1.5.1.2
   2 H+ + NADH + 1-Pyrroline-5-carboxylate => NAD + L-Proline  (cytosol)
   Genes: WKRD01000005_1_255

5. proline oxidase, EC 1.5.1.2
   L-Proline + Ubiquinone-8 => H+ + 1-Pyrroline-5-carboxylate + Ubiquinol-8  (cytosol)
   Genes: WKRD01000005_1_255

6. L-Proline:NADP+ 5-oxidoreductase, EC 1.5.1.2
   2 H+ + NADPH + 1-Pyrroline-5-carboxylate => NADP + L-Proline  (cytosol)
   Genes: WKRD01000005_1_255

Subsystem: L-arginine degradation VI (arginase 2 pathway)